AGORA2 Pseudomonas fluorescens SS101: Tyrosine metabolism
Organism: Pseudomonas fluorescens SS101
12 reactions and 30 genes.
Reactions are grouped by the subsystem they have in other AGORA2 strains.

1. 3,4-dihydroxyphenylacetate 2,3-dioxygenase (DHPDO), EC 1.13.11.15
   (3,4-dihydroxyphenyl)acetate + O2 → 5-Carboxymethyl-2-hydroxymuconate semialdehyde + H+  (cytoplasm)
   Genes: PFLSS101_RS10040
   MetaNetX MNXR56777

2. 4 carboxy 2 hydroxymuconate 6 semialdehyde dehydrogenase (4C2HM6SADH), EC 1.1.1.312
   5-Carboxymethyl-2-hydroxymuconate semialdehyde + H2O + NAD+ → 5-Carboxymethyl-2-hydroxymuconate + 2 H+ + NADH  (cytoplasm)
   Genes: PFLSS101_RS10045
   MetaNetX MNXR56603

3. 5 carboxymethyl 2 hydroxymuconate delta isomerase (5CM2HMUDI), EC 5.3.3.10
   5-Carboxymethyl-2-hydroxymuconate ⇌ 5-Carboxy-2-oxohept-3-enedioate  (cytoplasm)
   Genes: PFLSS101_RS10035
   MetaNetX MNXR81415

4. 5 carboxy 2 oxohept 3 enedioate decarboxylation (5C2O3EDDC), EC 4.1.1.68
   5-Carboxy-2-oxohept-3-enedioate + H+ → 2-Hydroxyhepta-2-4-dienedioate + CO2  (cytoplasm)
   Genes: PFLSS101_RS10055 or PFLSS101_RS10050
   MetaNetX MNXR85217

5. 2-hydroxyhepta-2,4-diene-1,7-dioate isomerase (HHDDI), EC 4.1.1.68
   2-Hydroxyhepta-2-4-dienedioate ⇌ 2-Oxohept-3-ene-1,7-dioate  (cytoplasm)
   Genes: PFLSS101_RS10055 or PFLSS101_RS10050
   MetaNetX MNXR85184

6. 2-oxo-hept-3-ene-1,7-dioate hydratase (OHEDH), EC 4.2.1.-
   2-Oxohept-3-ene-1,7-dioate + H2O → 2,4-Dihydroxyhept-2-enedioate  (cytoplasm)
   Genes: PFLSS101_RS10025
   MetaNetX MNXR83522

7. 2,4-dihydroxyhept-2-ene-1,7-dioic acid aldolase (DHEDAA), EC 4.1.2.52
   2,4-Dihydroxyhept-2-enedioate → Pyruvate + Succinic semialdehyde  (cytoplasm)
   Genes: PFLSS101_RS10020
   MetaNetX MNXR59271

8. Arogenate dehydrogenase (NAD+) (L_AROND), EC 1.3.1.43
   L-Arogenate + NAD+ ⇌ CO2 + NADH + L-tyrosine  (cytoplasm)
   Genes: 1038924.3.1614_23.peg
   MetaNetX MNXR7251

9. Tyrosine Transaminase (TYRTA), EC 2.6.1.1, 2.6.1.5, 2.6.1.57, 2.6.1.9
   2-Oxoglutarate + L-tyrosine ⇌ 3-(4-hydroxyphenyl)pyruvate + L-glutamate  (cytoplasm)
   Genes: 1038924.3.1613_17.peg or 1038924.3.1695_21.peg or 1038924.3.1798_21.peg or 1038924.3.1806_21.peg or 1038924.3.2144_21.peg or 1038924.3.2264_21.peg or 1038924.3.2286_21.peg or 1038924.3.2384_21.peg or 1038924.3.3422_16.peg or 1038924.3.3659_21.peg or 1038924.3.3827_21.peg or 1038924.3.3905_21.peg or 1038924.3.4283_21.peg or 1038924.3.4327_19.peg or 1038924.3.4427_21.peg or 1038924.3.4501_21.peg or 1038924.3.5126_21.peg or 1038924.3.5236_21.peg or 1038924.3.901_20.peg
   KEGG R00734; MetaNetX MNXR105000

10. 4-Hydroxyphenylpyruvate:Oxygen Oxidoreductase (34HPPOR), EC 1.13.11.27
   3-(4-hydroxyphenyl)pyruvate + O2 → CO2 + homogentisate  (cytoplasm)
   Genes: PFLSS101_RS03790 or PFLSS101_RS13565
   Rhea 16192; KEGG R02521; MetaNetX MNXR94843

11. prephenate dehydrogenase (PPND), EC 1.3.1.12
   NAD+ + Prephenate → 3-(4-hydroxyphenyl)pyruvate + CO2 + NADH  (cytoplasm)
   Genes: 1038924.3.1614_23.peg
   MetaNetX MNXR4402

12. PrephenateNADP+ oxidoreductase(decarboxylating) (PPND2), EC 1.3.1.13
   NADP+ + Prephenate → 3-(4-hydroxyphenyl)pyruvate + CO2 + NADPH  (cytoplasm)
   Genes: PFLSS101_RS18360
   MetaNetX MNXR4403

Genes: PFLSS101_RS03790, PFLSS101_RS13565, PFLSS101_RS10045, PFLSS101_RS10055, PFLSS101_RS10050, PFLSS101_RS10035, PFLSS101_RS10020, PFLSS101_RS10040, 1038924.3.1614_23.peg, PFLSS101_RS10025, PFLSS101_RS18360, 1038924.3.1613_17.peg, 1038924.3.1695_21.peg, 1038924.3.1798_21.peg, 1038924.3.1806_21.peg, 1038924.3.2144_21.peg, 1038924.3.2264_21.peg, 1038924.3.2286_21.peg, 1038924.3.2384_21.peg, 1038924.3.3422_16.peg, 1038924.3.3659_21.peg, 1038924.3.3827_21.peg, 1038924.3.3905_21.peg, 1038924.3.4283_21.peg, 1038924.3.4327_19.peg, 1038924.3.4427_21.peg, 1038924.3.4501_21.peg, 1038924.3.5126_21.peg, 1038924.3.5236_21.peg, 1038924.3.901_20.peg